AGORA2 Bacillus cereus W: Pyrimidine catabolism
Organism: Bacillus cereus W
20 reactions and 31 genes.

1. ATP:2-deoxy-5-hydroxymethylcytidine-5-diphosphate phosphotransferase
   2-Deoxy-5-hydroxymethylcytidine-5-diphosphate + ATP <-> 2-Deoxy-5-hydroxymethylcytidine-5-triphosphate + ADP  (cytosol)
   Genes: WP_000415887.1

2. Cytosine Deaminase, EC 3.5.4.1
   cytosine + H2O + H+ -> Ammonium + uracil  (cytosol)
   Genes: BCW_RS13025 or BCW_RS13030

3. Pyrimidine-Nucleoside Phosphorylase (Uracil), EC 2.4.2.2, 2.4.2.3
   phosphate + Uridine <-> alpha-D-Ribose 1-phosphate + uracil  (cytosol)
   Genes: BCW_RS06885 or WP_001983022.1 or WP_001243079.1 or BCW_RS15130

4. pyrimidine nucleoside phosphorylase cytosine, EC 2.4.2.2
   cytosine + alpha-D-Ribose 1-phosphate <-> Cytidine + phosphate  (cytosol)
   Genes: BCW_RS15130 or WP_001243079.1 or WP_001983022.1 or BCW_RS06885

5. Cytidine Deaminase, EC 3.5.4.5
   Cytidine + H2O + H+ -> Ammonium + Uridine  (cytosol)
   Genes: (WP_000942266.1 or BCW_RS02445 or WP_001019670.1 or WP_000358536.1 or BCW_RS12060 or WP_001086294.1 or BCW_RS06880) or BCW_RS15605

6. dCTP aminohydrolase (dUMP-forming)
   dCTP + 2 H2O -> dUMP + Ammonium + Diphosphate  (cytosol)
   Genes: WP_001086294.1 or BCW_RS06880 or WP_000358536.1 or WP_001019670.1 or BCW_RS12060 or BCW_RS02445 or WP_000942266.1

7. 5-Nucleotidase (dUMP), EC 3.1.3.5, 3.1.3.89
   dUMP + H2O -> Deoxyuridine + phosphate  (cytosol)
   Genes: BCW_RS00970 or BCW_RS15205

8. Dihydropyrimidinase (5, 6-Dihydrouracil), EC 3.5.2.2
   5,6-dihydrouracil + H2O -> N-carbamoyl-beta-alaninate + H+  (cytosol)
   Genes: BCW_RS10225 or BCW_RS18585

9. DUTP Diphosphatase, EC 3.6.1.-, 3.6.1.23, 3.6.1.9
   dUTP + H2O -> dUMP + H+ + Diphosphate  (cytosol)
   Genes: WP_001280037.1 or WP_000796236.1 or WP_001110150.1 or BCW_RS17400 or BCW_RS03160 or WP_001107041.1 or BCW_RS26235 or BCW_RS19655

10. 5-Methylcytosine aminohydrolase, EC 3.5.4.1
   5-Methylcytosine + H2O + H+ -> Ammonium + Thymine  (cytosol)
   Genes: BCW_RS13025 or BCW_RS13030

11. 5, 6-Dihydrothymine:NAD+ Oxidoreductase, EC 1.3.1.1
   H+ + NADH + Thymine -> 5,6-dihydrothymine + NAD+  (cytosol)
   Genes: BCW_RS02000 or WP_001228119.1

12. Dihydropyrimidinase (Dihydrothymine), EC 3.5.2.2
   5,6-dihydrothymine + H2O -> 3-Ureidoisobutyrate + H+  (cytosol)
   Genes: BCW_RS18585 or BCW_RS10225

13. 5-Nucleotidase (UMP), EC 3.1.3.5
   H2O + UMP -> phosphate + Uridine  (cytosol)
   Genes: BCW_RS15205 or BCW_RS00970

14. 5-Nucleotidase (CMP), EC 3.1.3.5, 3.1.3.91
   CMP + H2O -> Cytidine + phosphate  (cytosol)
   Genes: BCW_RS15205 or BCW_RS00970

15. 5-Nucleotidase (dTMP), EC 3.1.3.35, 3.1.3.5, 3.1.3.89
   dTMP + H2O -> phosphate + Thymidine  (cytosol)
   Genes: BCW_RS00970 or BCW_RS15205

16. 5, 6-Dihydrouracil:NAD+ Oxidoreductase, EC 1.3.1.1
   5,6-dihydrouracil + NAD+ -> H+ + NADH + uracil  (cytosol)
   Genes: BCW_RS02000 or WP_001228119.1

17. dCMP deaminase irreversible
   dCMP + H2O + H+ -> dUMP + Ammonium  (cytosol)
   Genes: BCW_RS12190

18. Deoxycytidine Deaminase, EC 3.5.4.5
   Deoxycytidine + H2O + H+ -> Deoxyuridine + Ammonium  (cytosol)
   Genes: (WP_000358536.1 or BCW_RS12060 or WP_001019670.1 or BCW_RS06880 or WP_001086294.1 or WP_000942266.1 or BCW_RS02445) or BCW_RS15605

19. 5-Nucleotidase (dCMP), EC 3.1.3.5, 3.1.3.89
   dCMP + H2O -> Deoxycytidine + phosphate  (cytosol)
   Genes: BCW_RS00970 or BCW_RS15205

20. ATP:Deoxycitidine 5-Phosphotransferase, EC 2.7.1.74
   ATP + Deoxycytidine -> ADP + dCMP + H+  (cytosol)
   Genes: WP_001053585.1